Drug metabolism - cytochrome P450 in Helicobacter pylori J166
Subsystem of 102611.3 (emmamglass/Bacterial_Pathogens_GENRE_Database), a genome-scale metabolic model of Helicobacter pylori J166. It holds 3 reactions and 1 gene.
The model file names no subsystems; reactions are grouped by the subsystem or pathway that their identifiers have in BiGG, VMH, KEGG or MetaCyc, so a group may be only a fragment of its pathway.
Identifiers like hya:HY04AAS1_1631 are KEGG genes, often of other species, which seem to stand in for this genome's matching genes.

1. 2-phenyl-1,3-propanediol monocarbamate:NAD+ oxidoreductase, EC 1.1.1.1
   2-Phenyl-1,3-propanediol monocarbamate + NAD <=> 3-Carbamoyl-2-phenylpropionaldehyde + NADH + H+  (cytosol)
   Genes: hya:HY04AAS1_1631

2. 4-hydroxy-5-phenyltetrahydro-1,3-oxazin-2-one:NAD+ oxidoreductase, EC 1.1.1.1
   4-Hydroxy-5-phenyltetrahydro-1,3-oxazin-2-one + NAD => 5-Phenyl-1,3-oxazinane-2,4-dione + NADH + H+  (cytosol)
   Genes: hya:HY04AAS1_1631

3. alcophosphamide:NAD+ oxidoreductase, EC 1.1.1.1
   Aldophosphamide + NADH + H+ <=> Alcophosphamide + NAD  (cytosol)
   Genes: hya:HY04AAS1_1631